One subsystem of AGORA2 Enterococcus faecium ATCC 8459, a genome-scale metabolic model of Enterococcus faecium ATCC 8459, version 2.01: 14 reactions and 9 genes.

1. O-Acylcarnitine acylhydrolase
   Water + O-Acylcarnitine ⇌ R total + L-Carnitine + proton  (cytosol)
   Genes: I581_RS11195

2. Acetyl Coenzyme A Acp Transacylase, EC 2.3.1.38
   acyl carrier protein + Acetyl-CoA ⇌ Acetyl-ACP + Coenzyme A  (cytosol)
   Genes: I581_RS13290 and I581_RS13270
   MetaNetX MNXR35617

3. fatty-acid-CoA thioesterase (hexadecanoate), EC 3.1.2.2, 3.1.2.22
   Water + Palmitoyl-CoA (n-C16:0CoA) → Coenzyme A + proton + Hexadecanoate (n-C16:0)  (cytosol)
   Genes: WP_002289317.1
   Rhea 16648; KEGG R01274; MetaNetX MNXR99131

4. fatty-acid-CoA thioesterase (octadecanoate), EC 3.1.2.2
   Water + Stearoyl-CoA (n-C18:0CoA) → Coenzyme A + proton + octadecanoate (n-C18:0)  (cytosol)
   Genes: WP_002289317.1
   Rhea 30142; KEGG R08174; MetaNetX MNXR99133

5. fatty-acid-CoA thioesterase (octadecenoate)
   Water + Octadecenoyl-CoA (n-C18:1CoA) → Coenzyme A + proton + octadecenoate (n-C18:1)  (cytosol)
   Genes: WP_002289317.1
   MetaNetX MNXR99134

6. Palmitoyl Coenzyme A Hydrolase, EC 3.1.2.2
   Water + alpha-Linolenoyl-CoA → Coenzyme A + proton + alpha-linolenate  (cytosol)
   Genes: WP_002289317.1

7. Palmitoyl Coenzyme A Hydrolase, EC 3.1.2.2
   Water + timnodonyl coenzyme A → Coenzyme A + proton + timnodonic acid C20:5, n-3  (cytosol)
   Genes: WP_002289317.1

8. Palmitoyl Coenzyme A Hydrolase, EC 3.1.2.2
   cervonyl coenzyme A + Water → Coenzyme A + cervonic acid, C22:6 n-3 + proton  (cytosol)
   Genes: WP_002289317.1

9. Palmitoyl Coenzyme A Hydrolase, EC 3.1.2.2
   Water + linoleic coenzyme A → Coenzyme A + proton + linoleate  (cytosol)
   Genes: WP_002289317.1

10. Palmitoyl Coenzyme A Hydrolase, EC 3.1.2.2
   Water + gamma-linolenoyl-CoA(4-) → Coenzyme A + proton + gamma-linolenate  (cytosol)
   Genes: WP_002289317.1

11. Palmitoyl Coenzyme A Hydrolase, EC 3.1.2.2
   dihomo-gamma-linolenyl coenzyme A + Water → Coenzyme A + dihomo-gamma-linolenic acid (n-6) + proton  (cytosol)
   Genes: WP_002289317.1

12. Palmitoyl Coenzyme A Hydrolase, EC 3.1.2.2
   arachidonoyl-CoA(4-) + Water → arachidonate + Coenzyme A + proton  (cytosol)
   Genes: WP_002289317.1

13. Malonyl Coenzyme A-Acp Transacylase, EC 2.3.1.85
   acyl carrier protein + Malonyl-CoA ⇌ Coenzyme A + Malonyl-[acyl-carrier protein]  (cytosol)
   Genes: WP_002287616.1 or I581_RS04680 or I581_RS13280
   MetaNetX MNXR35619

14. Palmitoyl-CoA:retinol O-acyltransferase
   O2 + Palmitoyl-CoA (n-C16:0CoA) + All-trans-Retinol → Retinyl Palmitate + Coenzyme A + Water  (cytosol)
   Genes: I581_RS09440 or WP_002291445.1

Genes: I581_RS11195, I581_RS13290, I581_RS13270, WP_002289317.1, WP_002287616.1, I581_RS04680, I581_RS13280, I581_RS09440, WP_002291445.1

Subsystem: Fatty acid oxidation